P1_C6 (Mvgnu/glyclact): Pyrimidine metabolism
Organism: an organism or community that the file does not name
7 reactions and 6 genes.
The model file names no subsystems; reactions are grouped by the subsystem or pathway that their identifiers have in BiGG, VMH, KEGG or MetaCyc, so a group may be only a fragment of its pathway.

- DCMP + H2O + H+ → DUMP + Ammonium in the cytosol. DCMP deaminase (EC 3.5.4.12), encoded by BHEGOBKO_00682.
- Cytosine + Alpha-D-Ribose 1-phosphate ⇌ Cytidine + Phosphate in the cytosol. Pyrimidine-nucleoside phosphorylase (cytosine) (EC 2.4.2.2), encoded by BHEGOBKO_00913.
- Cytidine + ITP → CMP + H+ + IDP in the cytosol. ITP:cytidine 5'-phosphotransferase (EC 2.7.1.48), encoded by BHEGOBKO_02662 or BHEGOBKO_05207.
- H+ + IDP + Phosphoenolpyruvate → ITP + Pyruvate in the cytosol. Pyruvate kinase(5) (EC 2.7.1.40), encoded by BHEGOBKO_01677.
- ITP + Uridine → H+ + IDP + UMP in the cytosol. Uridine kinase (ITP:Uridine) (EC 2.7.1.48), encoded by BHEGOBKO_02662 or BHEGOBKO_05207.
- CTP + Reduced FMN → DCTP + FMN C17H19N4O9P + H2O in the cytosol. RNTR3_2, encoded by BHEGOBKO_03946.
- Reduced FMN + UTP → DUTP + FMN C17H19N4O9P + H2O in the cytosol. RNTR4_2, encoded by BHEGOBKO_03946.